Benzoate degradation - Sphingomonas sp. M1-B02
KEGG pathway spmb00362
Organism: Sphingomonas sp. M1-B02 (Prokaryotes > Bacteria > Alphaproteobacteria > Sphingomonas)
Genes are placed on KEGG's reference pathway by orthology. The organism may not use every step.
Only part of this genome's gene assignments is listed here.
Class: Metabolism > Xenobiotics biodegradation and metabolism

[Reactions]
Cyclohexane-1-carboxylate => trans-4-Hydroxycyclohexanecarboxylate. Cyclohexane-1-carboxylate + 2 Reduced ferredoxin + Oxygen + 2 H+ <=> trans-4-Hydroxycyclohexanecarboxylate + 2 Oxidized ferredoxin + H2O (R13327, EC 1.14.15.40). Catalysed by 3-phenylpropionate/trans-cinnamate dioxygenase ferredoxin reductase component: OKW87_06595.
3,4-Dihydroxybenzoate => 4-Carboxy-2-hydroxymuconate semialdehyde. 3,4-Dihydroxybenzoate + Oxygen <=> 4-Carboxy-2-hydroxymuconate semialdehyde (R01632, EC 1.13.11.8). Catalysed by protocatechuate 4,5-dioxygenase, alpha chain: ligA (OKW87_11160), ligA (OKW87_11765).
4-Hydroxybenzoate <=> 3,4-Dihydroxybenzoate. 4-Hydroxybenzoate + Oxygen + NADPH + H+ <=> 3,4-Dihydroxybenzoate + NADP+ + H2O (R01298, EC 1.14.13.2). Catalysed by p-hydroxybenzoate 3-monooxygenase: pobA (OKW87_11780).
Glutaryl-CoA => Crotonoyl-CoA. Glutaryl-CoA + Electron-transferring flavoprotein <=> Crotonoyl-CoA + Reduced electron-transferring flavoprotein + CO2 (R02488, EC 1.3.8.6). Catalysed by glutaryl-CoA dehydrogenase: OKW87_11690.
Acetoacetyl-CoA => Acetyl-CoA. 2 Acetyl-CoA <=> CoA + Acetoacetyl-CoA (R00238, EC 2.3.1.9). Catalysed by acetyl-CoA C-acetyltransferase: OKW87_04445, OKW87_05560.
2-Pyrone-4,6-dicarboxylate => (1E)-4-Oxobut-1-ene-1,2,4-tricarboxylate. 2-Pyrone-4,6-dicarboxylate + H2O <=> (1E)-4-Oxobut-1-ene-1,2,4-tricarboxylate (R04277, EC 3.1.1.57). Catalysed by 2-pyrone-4,6-dicarboxylate lactonase: OKW87_11735.
